Cardiolipin Biosynthesis CL(16:1(9Z)/20:4(5Z,8Z,11Z,14Z)/20:5(5Z,8Z,11Z,14Z,17Z)/20:2(11Z,14Z)) (PW287231)

Organism: Mus musculus
Category: Metabolic
Propagated by homology from PW212805

Description:
Cardiolipin (CL) is an important component of the inner mitochondrial membrane where it constitutes about 20% of the total lipid composition. It is essential for the optimal function of numerous enzymes that are involved in mitochondrial energy metabolism (Wikipedia). Cardiolipin biosynthesis occurs mainly in the mitochondria, but there also exists an alternative synthesis route for CDP-diacylglycerol that takes place in the endoplasmic reticulum. This second route may supplement this pathway. All membrane-localized enzymes are coloured dark green in the image. First, dihydroxyacetone phosphate (or glycerone phosphate) from glycolysis is used by the cytosolic enzyme glycerol-3-phosphate dehydrogenase [NAD(+)] to synthesize sn-glycerol 3-phosphate. Second, the mitochondrial outer membrane enzyme glycerol-3-phosphate acyltransferase esterifies an acyl-group to the sn-1 position of sn-glycerol 3-phosphate to form 1-acyl-sn-glycerol 3-phosphate (lysophosphatidic acid or LPA). Third, the enzyme 1-acyl-sn-glycerol-3-phosphate acyltransferase converts LPA into phosphatidic acid (PA or 1,2-diacyl-sn-glycerol 3-phosphate) by esterifying an acyl-group to the sn-2 position of the glycerol backbone. PA is then transferred to the inner mitochondrial membrane to continue cardiolipin synthesis. Fourth, magnesium-dependent phosphatidate cytidylyltransferase catalyzes the conversion of PA into CDP-diacylglycerol. Fifth, CDP-diacylglycerol--glycerol-3-phosphate 3-phosphatidyltransferase synthesizes phosphatidylglycerophosphate (PGP). Sixth, phosphatidylglycerophosphatase and protein-tyrosine phosphatase dephosphorylates PGP to form phosphatidylglycerol (PG). Last, cardiolipin synthase catalyzes the synthesis of cardiolipin by transferring a phosphatidyl group from a second CDP-diacylglycerol to PG. It requires a divalent metal cation cofactor.

Reactions among these elements:
1. Dihydroxyacetone phosphate + NADH => Glycerol 3-phosphate + NAD; catalysed by Glycerol-3-phosphate dehydrogenase [NAD(+)], cytoplasmic (Gpd1)
2. LysoPA(16:1(9Z)/0:0) + Arachidonyl-CoA => PA(16:1(9Z)/20:4(5Z,8Z,11Z,14Z)) + Coenzyme A; catalysed by 1-Acyl-sn-glycerol-3-phosphate acyltransferase epsilon (Agpat5)
3. Cytidine triphosphate + PA(16:1(9Z)/20:4(5Z,8Z,11Z,14Z)) => Pyrophosphate + CDP-DG(16:1(9Z)/20:4(5Z,8Z,11Z,14Z)); catalysed by Phosphatidate cytidylyltransferase 2 (Cds2)
4. CDP-DG(16:1(9Z)/20:4(5Z,8Z,11Z,14Z)) + Glycerol 3-phosphate => PGP(16:1(9Z)/20:4(5Z,8Z,11Z,14Z)) + Cytidine monophosphate; catalysed by CDP-diacylglycerol--glycerol-3-phosphate 3-phosphatidyltransferase, mitochondrial (Pgs1)

Proteins:
Glycerol-3-phosphate dehydrogenase [NAD(+)], cytoplasmic (Gpd1, P13707); Glycerol-3-phosphate dehydrogenase [NAD(+)], cytoplasmic (Gpd1, Q5DTS5); 1-Acyl-sn-glycerol-3-phosphate acyltransferase epsilon (Agpat5, Q9D1E8); 1-acyl-sn-glycerol-3-phosphate acyltransferase epsilon (Agpat5, Q8CGN6); Phosphatidate cytidylyltransferase 2 (Cds2, Q99L43); Phosphatidate cytidylyltransferase 2 (Cds2, Q6NSU1); CDP-diacylglycerol--glycerol-3-phosphate 3-phosphatidyltransferase, mitochondrial (Pgs1, Q8BHF7); CDP-diacylglycerol--glycerol-3-phosphate 3-phosphatidyltransferase, mitochondrial (Pgs1, Q8R4R7); Phosphatidylglycerophosphatase and protein-tyrosine phosphatase 1 (Ptpmt1, Q66GT5); Phosphatidylglycerophosphatase and protein-tyrosine phosphatase 1 (Ptpmt1, Q9D622); Glycerol-3-phosphate acyltransferase; Cardiolipin synthase

Genes in the diagram:
Gpam, Crls1

Metabolites:
Arachidonyl-CoA; CDP-DG(16:1(9Z)/20:4(5Z,8Z,11Z,14Z)); Coenzyme A; Cytidine monophosphate; Cytidine triphosphate; Dihydroxyacetone phosphate; Glycerol 3-phosphate; Hydrogen Ion; LysoPA(16:1(9Z)/0:0); NAD; NADH; PA(16:1(9Z)/20:4(5Z,8Z,11Z,14Z)); PG(16:0/16:0); PGP(16:1(9Z)/20:4(5Z,8Z,11Z,14Z)); Phosphate; Pyrophosphate; Water